Others in Escherichia coli KTE182
Subsystem of AGORA2 Escherichia coli KTE182, a genome-scale metabolic model of Escherichia coli KTE182, version 2.01. It holds 6 reactions and 8 genes.

reaction | equation | compartment | EC | gene rule | PMID
CRNCDH: Carnityl-CoA dehydratse | L-Carnitinyl-CoA <-> crotonobetainyl-CoA + H2O | cytosol | 4.2.1.149 | WP_000004399.1 or A13A_RS20970 | -
DHBS: 2,3-dihydroxybenzoate adenylate synthase | 2,3-Dihydroxybenzoate + ATP + H+ -> (2,3-Dihydroxybenzoyl)adenylate + Diphosphate | cytosol | 2.7.7.58 | A13A_RS17185 | -
PARGIH: Protein arginine iminohydrolase | L-Arginyl-Protein + H2O + H+ <-> Ammonium + Protein L-citrulline | cytosol | - | A13A_RS17510 | -
PRODTHLOX: NADPH protein-disulfide oxidoreductase | NADP+ + Protein dithiol <-> H+ + NADPH + Protein disulfide | cytosol | - | A13A_RS22540 | -
TPRDPCOAS: triphosphoribosyl-dephospho-CoA synthase | ATP + Dephospho-CoA + H+ <-> Adenine + 2-(5-triphosphoribosyl)-3-dephospho-CoA | cytosol | - | WP_001295473.1 or A13A_RS07025 | -
TRDOXOX: Peptide-methionine thioredoxin-disulfide S-oxidoreductase | H2O + Peptide-L-methionine + Oxidized thioredoxin <-> Peptide-L-methionine (R)-S-oxide + Reduced thioredoxin | cytosol | - | A13A_RS11500 | -

Genes: WP_000004399.1, A13A_RS20970, A13A_RS17185, A13A_RS17510, A13A_RS22540, WP_001295473.1, A13A_RS07025, A13A_RS11500